De Novo Triacylglycerol Biosynthesis TG(22:1(13Z)/20:4(5Z,8Z,11Z,14Z)/22:5(4Z,7Z,10Z,13Z,16Z)) (PW138666)

Organism: Mus musculus
Category: Metabolic
Propagated by homology from PW024519

Description:
A triglyceride (TG, triacylglycerol, TAG, or triacylglyceride) is an ester derived from glycerol and three fatty acids. Triglycerides are the main constituents of body fat in humans and other animals, as well as vegetable fat. They are also present in the blood to enable the bidirectional transference of adipose fat and blood glucose from the liver, and are a major component of human skin oils. (Wikipedia) De novo biosynthesis of triglycerides is also known as the phosphatidic acid pathway, and it is mainly associated with the liver and adipose tissue. All membrane-localized enzymes are coloured dark green in the image. First, dihydroxyacetone phosphate (or glycerone phosphate) from glycolysis is used by the cytosolic enzyme glycerol-3-phosphate dehydrogenase [NAD(+)] to synthesize sn-glycerol 3-phosphate. Second, the mitochondrial outer membrane enzyme glycerol-3-phosphate acyltransferase esterifies an acyl-group to the sn-1 position of sn-glycerol 3-phosphate to form 1-acyl-sn-glycerol 3-phosphate (lysophosphatidic acid or LPA). The next three steps are localized to the endoplasmic reticulum membrane. The enzyme 1-acyl-sn-glycerol-3-phosphate acyltransferase converts LPA into phosphatidic acid (1,2-diacyl-sn-glycerol 3-phosphate) by esterifying an acyl-group to the sn-2 position of the glycerol backbone. Next, magnesium-dependent phosphatidate phosphatase catalyzes the conversion of phosphatidic acid into diacylglycerol. Last, the enzyme diacylglycerol O-acyltransferase synthesizes triacylglycerol from diacylglycerol and a fatty acyl-CoA.

Proteins:
Glycerol-3-phosphate dehydrogenase [NAD(+)], cytoplasmic (Gpd1, P13707); Glycerol-3-phosphate dehydrogenase [NAD(+)], cytoplasmic (Gpd1, Q5DTS5); Glycerol-3-phosphate acyltransferase; 1-acyl-sn-glycerol-3-phosphate acyltransferase

Genes in the diagram:
Gpam, Agpat1, Lpin1, Dgat1

Metabolites:
Arachidonyl-CoA; Coenzyme A; DG(22:1(13Z)/20:4(5Z,8Z,11Z,14Z)/0:0); Dihydroxyacetone phosphate; Erucoyl-CoA; Glycerol 3-phosphate; Hydrogen Ion; LysoPA(22:1(13Z)/0:0); NAD; NADH; Osbondoyl-CoA; PA(22:1(13Z)/20:4(5Z,8Z,11Z,14Z)); Phosphate; TG(22:1(13Z)/20:4(5Z,8Z,11Z,14Z)/22:5(4Z,7Z,10Z,13Z,16Z)); Water

Reactions among these elements:
1. Dihydroxyacetone phosphate + NADH => Glycerol 3-phosphate + NAD; catalyst: Glycerol-3-phosphate dehydrogenase [NAD(+)], cytoplasmic (Gpd1)
2. Erucoyl-CoA + Glycerol 3-phosphate => Coenzyme A + LysoPA(22:1(13Z)/0:0); catalyst: Glycerol-3-phosphate acyltransferase (Gpam)
3. LysoPA(22:1(13Z)/0:0) + Arachidonyl-CoA => Coenzyme A + PA(22:1(13Z)/20:4(5Z,8Z,11Z,14Z)); catalyst: 1-Acyl-sn-glycerol-3-phosphate acyltransferase
4. PA(22:1(13Z)/20:4(5Z,8Z,11Z,14Z)) + Water => DG(22:1(13Z)/20:4(5Z,8Z,11Z,14Z)/0:0) + Phosphate; catalyst: Phosphatidate phosphatase
5. DG(22:1(13Z)/20:4(5Z,8Z,11Z,14Z)/0:0) + Osbondoyl-CoA => TG(22:1(13Z)/20:4(5Z,8Z,11Z,14Z)/22:5(4Z,7Z,10Z,13Z,16Z)) + Coenzyme A; catalyst: Diacylglycerol O-acyltransferase